De Novo Triacylglycerol Biosynthesis TG(10:0/i-19:0/i-22:0) (SMP0101598, PW102638)

Organism: Mus musculus
Category: Metabolic

Description
A triglyceride (TG, triacylglycerol, TAG, or triacylglyceride) is an ester derived from glycerol and three fatty acids. Triglycerides are the main constituents of body fat in humans and other animals, as well as vegetable fat. They are also present in the blood to enable the bidirectional transference of adipose fat and blood glucose from the liver, and are a major component of human skin oils (Wikipedia). De novo biosynthesis of triglycerides is also known as the phosphatidic acid pathway, and it is mainly associated with the liver and adipose tissue. All membrane-localized enzymes are coloured dark green in the image. First, dihydroxyacetone phosphate (or glycerone phosphate) from glycolysis is used by the cytosolic enzyme glycerol-3-phosphate dehydrogenase [NAD(+)] to synthesize sn-glycerol 3-phosphate. Second, the mitochondrial outer membrane enzyme glycerol-3-phosphate acyltransferase esterifies an acyl-group to the sn-1 position of sn-glycerol 3-phosphate to form 1-acyl-sn-glycerol 3-phosphate (lysophosphatidic acid or LPA). The next three steps are localized to the endoplasmic reticulum membrane. The enzyme 1-acyl-sn-glycerol-3-phosphate acyltransferase converts LPA into phosphatidic acid (1,2-diacyl-sn-glycerol 3-phosphate) by esterifying an acyl-group to the sn-2 position of the glycerol backbone. Next, magnesium-dependent phosphatidate phosphatase catalyzes the conversion of phosphatidic acid into diacylglycerol. Last, the enzyme diacylglycerol O-acyltransferase synthesizes triacylglycerol from diacylglycerol and a fatty acyl-CoA.

Reactions and transport
1. NADH + Dihydroxyacetone phosphate + Hydrogen Ion => NAD + Glycerol 3-phosphate; catalysed by Glycerol-3-phosphate dehydrogenase [NAD(+)], cytoplasmic (Gpd1)
2. Decanoyl-CoA + Glycerol 3-phosphate => Coenzyme A + LPA(10:0/0:0); catalysed by Glycerol-3-phosphate acyltransferase 1, mitochondrial (Gpam)
3. Transport: LPA(10:0/0:0) [Mitochondrial Outer Membrane] => LPA(10:0/0:0) [Endoplasmic Reticulum Membrane]
4. LPA(10:0/0:0) + Isononadecanoyl-CoA => Coenzyme A + PA(10:0/i-19:0); catalysed by 1-acyl-sn-glycerol-3-phosphate acyltransferase beta (Agpat2)
5. PA(10:0/i-19:0) + Water => DG(10:0/i-19:0/0:0) + Phosphate; catalysed by Phosphatidate phosphatase LPIN1 (Lpin1)
6. DG(10:0/i-19:0/0:0) + Isodocosanoyl-CoA => Coenzyme A + TG(10:0/i-19:0/i-22:0); catalysed by Diacylglycerol O-acyltransferase 1 (Dgat1)

Linked pathways
Glycolysis via Dihydroxyacetone phosphate

Proteins
Diacylglycerol O-acyltransferase 1 (Dgat1, Q9Z2A7); Glycerol-3-phosphate acyltransferase 1, mitochondrial (Gpam, Q61586); Phosphatidate phosphatase LPIN1 (Lpin1, Q91ZP3); 1-acyl-sn-glycerol-3-phosphate acyltransferase beta (Agpat2, Q8K3K7); Glycerol-3-phosphate dehydrogenase [NAD(+)], cytoplasmic (Gpd1, P13707)

Metabolites
Coenzyme A; DG(10:0/i-19:0/0:0); Decanoyl-CoA; Dihydroxyacetone phosphate; Glycerol 3-phosphate; Hydrogen Ion; Isodocosanoyl-CoA; Isononadecanoyl-CoA; LPA(10:0/0:0); NAD; NADH; PA(10:0/i-19:0); Phosphate; TG(10:0/i-19:0/i-22:0); Water